Cardiolipin Biosynthesis CL(18:1(9Z)/18:4(6Z,9Z,12Z,15Z)/18:1(9Z)/14:0) (SMP0215001)

Organism: Homo sapiens
Category: Metabolite Pathway / Metabolic

Description:
Cardiolipin (CL) is an important component of the inner mitochondrial membrane where it constitutes about 20% of the total lipid composition. It is essential for the optimal function of numerous enzymes that are involved in mitochondrial energy metabolism (Wikipedia). Cardiolipin biosynthesis occurs mainly in the mitochondria, but there also exists an alternative synthesis route for CDP-diacylglycerol that takes place in the endoplasmic reticulum. This second route may supplement this pathway. All membrane-localized enzymes are coloured dark green in the image. First, dihydroxyacetone phosphate (or glycerone phosphate) from glycolysis is used by the cytosolic enzyme glycerol-3-phosphate dehydrogenase [NAD(+)] to synthesize sn-glycerol 3-phosphate. Second, the mitochondrial outer membrane enzyme glycerol-3-phosphate acyltransferase esterifies an acyl-group to the sn-1 position of sn-glycerol 3-phosphate to form 1-acyl-sn-glycerol 3-phosphate (lysophosphatidic acid or LPA). Third, the enzyme 1-acyl-sn-glycerol-3-phosphate acyltransferase converts LPA into phosphatidic acid (PA or 1,2-diacyl-sn-glycerol 3-phosphate) by esterifying an acyl-group to the sn-2 position of the glycerol backbone. PA is then transferred to the inner mitochondrial membrane to continue cardiolipin synthesis. Fourth, magnesium-dependent phosphatidate cytidylyltransferase catalyzes the conversion of PA into CDP-diacylglycerol. Fifth, CDP-diacylglycerol--glycerol-3-phosphate 3-phosphatidyltransferase synthesizes phosphatidylglycerophosphate (PGP). Sixth, phosphatidylglycerophosphatase and protein-tyrosine phosphatase dephosphorylates PGP to form phosphatidylglycerol (PG). Last, cardiolipin synthase catalyzes the synthesis of cardiolipin by transferring a phosphatidyl group from a second CDP-diacylglycerol to PG. It requires a divalent metal cation cofactor.

Reactions among these elements:
1. Dihydroxyacetone phosphate + NADH => Glycerol 3-phosphate + NAD; enzyme: Glycerol-3-phosphate dehydrogenase [NAD(+)], cytoplasmic (GPD1)
2. Oleoyl-CoA + Glycerol 3-phosphate => Coenzyme A + LysoPA(18:1(9Z)/0:0); enzyme: Glycerol-3-phosphate acyltransferase (GPAM), glycerol-3-phosphate acyltransferase
3. LysoPA(18:1(9Z)/0:0) + Stearidonoyl-CoA => Coenzyme A + PA(18:1(9Z)/18:4(6Z,9Z,12Z,15Z)); enzyme: 1-Acyl-sn-glycerol-3-phosphate acyltransferase epsilon

Proteins:
Glycerol-3-phosphate dehydrogenase [NAD(+)], cytoplasmic (GPD1, P21695); 1-Acyl-sn-glycerol-3-phosphate acyltransferase epsilon (AGPAT5, Q9NUQ2); Phosphatidate cytidylyltransferase 2 (CDS2, O95674); CDP-diacylglycerol--glycerol-3-phosphate 3-phosphatidyltransferase, mitochondrial (PGS1, Q32NB8); Phosphatidylglycerophosphatase and protein-tyrosine phosphatase 1 (PTPMT1, Q8WUK0); Cardiolipin synthase (CRLS1, Q9UJA2); Glycerol-3-phosphate acyltransferase

Genes in the diagram:
GPAM

Metabolites:
CDP-DG(18:1(9Z)/14:0); Coenzyme A; Cytidine monophosphate; Cytidine triphosphate; Dihydroxyacetone phosphate; Glycerol 3-phosphate; Hydrogen Ion; LysoPA(18:1(9Z)/0:0); NAD; NADH; Oleoyl-CoA; PA(18:1(9Z)/18:4(6Z,9Z,12Z,15Z)); PG(16:0/16:0); Phosphate; Pyrophosphate; Stearidonoyl-CoA; Water

References:
PMID 16678169, PMID 21173190, PMID 22409430, PMID 18238778, PMID 16460752, PMID 24549054, PMID 7772607, PMID 14702039, PMID 17974005